One subsystem of AGORA2 Staphylococcus aureus M0628, a genome-scale metabolic model of Staphylococcus aureus M0628, version 2.01: 10 reactions and 9 genes.

1. 5aizc decarboxylase, EC 4.1.1.21
   5-amino-1-(5-phospho-D-ribosyl)imidazole-4-carboxylate + H+ → 5-amino-1-(5-phospho-D-ribosyl)imidazole + CO2  (cytosol)
   Genes: (U5C_RS06425 and U5C_RS06430) or U5C_RS06430 or U5C_RS06425

2. adenosine hydrolase, EC 3.2.2.8
   Adenosine + H2O → Adenine + D-ribose  (cytosol)
   Genes: U5C_RS16040

3. Purine-Nucleoside Phosphorylase (Deoxyadenosine), EC 2.4.2.1
   2-deoxyadenosine + phosphate ⇌ 2-Deoxy-D-ribose 1-phosphate + Adenine  (cytosol)
   Genes: U5C_RS15515 or U5C_RS12090

4. Purine-Nucleoside Phosphorylase (Deoxyguanosine), EC 2.4.2.1, 2.4.2.4
   Deoxyguanosine + phosphate ⇌ 2-Deoxy-D-ribose 1-phosphate + Guanine  (cytosol)
   Genes: U5C_RS12090 or U5C_RS15515

5. Purine-Nucleoside Phosphorylase (Deoxyinosine), EC 2.4.2.1, 2.4.2.4
   Deoxyinosine + phosphate ⇌ 2-Deoxy-D-ribose 1-phosphate + Hypoxanthine  (cytosol)
   Genes: U5C_RS15515 or U5C_RS12090

6. Purine-Nucleoside Phosphorylase (Inosine), EC 2.4.2.1, 2.4.2.15
   Inosine + phosphate ⇌ Hypoxanthine + alpha-D-Ribose 1-phosphate  (cytosol)
   Genes: U5C_RS15515 or U5C_RS12090

7. Purine-Nucleoside Phosphorylase (Guanosine), EC 2.4.2.1, 2.4.2.15
   Guanosine + phosphate ⇌ Guanine + alpha-D-Ribose 1-phosphate  (cytosol)
   Genes: U5C_RS15515 or U5C_RS12090

8. 5-Nucleotidase (IMP), EC 3.1.3.5, 3.1.3.99
   H2O + IMP → Inosine + phosphate  (cytosol)
   Genes: U5C_RS15020

9. xanthine phosphoribosyltransferase, EC 2.4.2.22, 2.4.2.8
   5-Phospho-alpha-D-ribose 1-diphosphate + Xanthine → Diphosphate + Xanthosine 5-phosphate  (cytosol)
   Genes: 1158461.3.2554.peg

10. Xanthine phosphoribosyltransferase, reversible, EC 2.4.2.22, 2.4.2.8
   Diphosphate + Xanthosine 5-phosphate ⇌ 5-Phospho-alpha-D-ribose 1-diphosphate + Xanthine  (cytosol)
   Genes: U5C_RS04130 or U5C_RS16735

Subsystem: Purine catabolism